(+DemandPHBrxns)_Model (EnuhBlaise/Halomonas-elongata-Genome-Scale-Model): Transport, Outer Membrane Porin
Organism: an organism or community that the file does not name
175 reactions and 7 genes.
The model file names no subsystems; reactions are grouped by the subsystem or pathway that their identifiers have in BiGG, VMH, KEGG or MetaCyc, so a group may be only a fragment of its pathway.

- 3,4-Dihydroxyphenylacetaldehyde [extracellular space] ⇌ 3,4-Dihydroxyphenylacetaldehyde [periplasm]. Dihydroxyphenylacetaldehyde transport via diffusion (extracellular to periplasm), encoded by fig_6666666_879901_peg_1602.
- 3 Hydroxyphenylacetic acid [extracellular space] ⇌ 3 Hydroxyphenylacetic acid [periplasm]. 3 hydroxyphenylacetic acid transport via diffusion extracellular to periplasm, encoded by fig_6666666_879901_peg_1602 or fig_6666666_879901_peg_2962.
- L-alanine-D-glutamate-meso-2,6-diaminoheptanedioate [extracellular space] ⇌ L-alanine-D-glutamate-meso-2,6-diaminoheptanedioate [periplasm]. LalaDgluMdap (tripeptide) transport via diffusion (extracellular to periplasm), encoded by fig_6666666_879901_peg_1602.
- L-alanine-D-glutamate-meso-2,6-diaminoheptanedioate-D-alanine [extracellular space] ⇌ L-alanine-D-glutamate-meso-2,6-diaminoheptanedioate-D-alanine [periplasm]. LalaDgluMdapDala (pentapeptide) transport via diffusion (extracellular to periplasm), encoded by fig_6666666_879901_peg_1602.
- 5-Methylthio-D-ribose [extracellular space] ⇌ 5-Methylthio-D-ribose [periplasm]. 5-Methylthio-D-ribose transport via proton diffusion (extracellular to periplasm), encoded by fig_6666666_879901_peg_1602.
- 4-Aminobutanoate [extracellular space] ⇌ 4-Aminobutanoate [periplasm]. 4-aminobutyrate transport via diffusion (extracellular to periplasm), encoded by fig_6666666_879901_peg_1602.
- Acetoacetate [extracellular space] ⇌ Acetoacetate [periplasm]. Acetoacetate transport via diffusion (extracellular to periplasm), encoded by fig_6666666_879901_peg_1602.
- Acetaldehyde [extracellular space] ⇌ Acetaldehyde [periplasm]. Acetaldehyde transport via diffusion (extracellular to periplasm), encoded by fig_6666666_879901_peg_1602.
- N-Acetyl-D-glucosamine [extracellular space] ⇌ N-Acetyl-D-glucosamine [periplasm]. N-Acetyl-D-glucosamine transport via diffusion (extracellular to periplasm), encoded by fig_6666666_879901_peg_1602.
- N-Acetyl-D-mannosamine [extracellular space] ⇌ N-Acetyl-D-mannosamine [periplasm]. N-acetyl-D-mannosamine transport via diffusion (extracellular to periplasm), encoded by fig_6666666_879901_peg_1602.
- N-Acetylmuramate [extracellular space] → N-Acetylmuramate [periplasm]. N-acetylmuramate transport via diffusion (extracellular to periplasm), encoded by fig_6666666_879901_peg_1602.
- O-Acetyl-L-serine [extracellular space] ⇌ O-Acetyl-L-serine [periplasm]. O-Acetyl-L-serine transport via diffusion (extracellular to periplasm), encoded by fig_6666666_879901_peg_1602.
- Acetate [extracellular space] ⇌ Acetate [periplasm]. Acetate transport via diffusion (extracellular to periplasm), encoded by fig_6666666_879901_peg_1602 or fig_6666666_879901_peg_308.
- Adenine [extracellular space] ⇌ Adenine [periplasm]. Adenine transport via diffusion (extracellular to periplasm), encoded by fig_6666666_879901_peg_1602.
- Agmatine [extracellular space] ⇌ Agmatine [periplasm]. Agmatine transport via diffusion (extracellular to periplasm), encoded by fig_6666666_879901_peg_1602.
- D-Alanyl-D-alanine [extracellular space] ⇌ D-Alanyl-D-alanine [periplasm]. D-alanyl-D-alanine (DalaDala) transport via diffusion (extracellular to periplasm), encoded by fig_6666666_879901_peg_1602.
- L-Alanine [extracellular space] ⇌ L-Alanine [periplasm]. L-alanine transport via diffusion (extracellular to periplasm), encoded by fig_6666666_879901_peg_1602.
- Allantoin [extracellular space] ⇌ Allantoin [periplasm]. Allantoin transport via diffusion (extracellular to periplasm), encoded by fig_6666666_879901_peg_1602.
- N-Acetyl-D-glucosamine(anhydrous)N-Acetylmuramic acid [extracellular space] ⇌ N-Acetyl-D-glucosamine(anhydrous)N-Acetylmuramic acid [periplasm]. GlcNAc-anhMurNAc transport via diffusion (extracellular to periplasm), encoded by fig_6666666_879901_peg_1602.
- L-Arabinose [extracellular space] ⇌ L-Arabinose [periplasm]. L-arabinose transport via diffusion (extracellular to periplasm), encoded by fig_6666666_879901_peg_1602.
- L-Arginine [extracellular space] ⇌ L-Arginine [periplasm]. L-arginine transport via diffusion (extracellular to periplasm), encoded by fig_6666666_879901_peg_1602.
- L-Asparagine [extracellular space] ⇌ L-Asparagine [periplasm]. L-asparagine transport via diffusion (extracellular to periplasm), encoded by fig_6666666_879901_peg_1602.
- Arsenite [extracellular space] ⇌ Arsenite [periplasm]. Arsenite transport via diffusion (extracellular to periplasm), encoded by fig_6666666_879901_peg_1602.
- L-Aspartate [extracellular space] ⇌ L-Aspartate [periplasm]. L-aspartate transport via diffusion (extracellular to periplasm), encoded by fig_6666666_879901_peg_1602.
- Butyrate (n-C4:0) [extracellular space] ⇌ Butyrate (n-C4:0) [periplasm]. Butyrate transport via diffusion (extracellular to periplasm), encoded by fig_6666666_879901_peg_1602 or fig_6666666_879901_peg_308.
- Calcium [extracellular space] ⇌ Calcium [periplasm]. Calcium (Ca+2) transport via diffusion (extracellular to periplasm) (EC 3.6.3.8), encoded by fig_6666666_879901_peg_1602 or fig_6666666_879901_peg_308.
- Cadmium [extracellular space] ⇌ Cadmium [periplasm]. Cadmium (Cd+2) transport via diffusion (extracellular to periplasm), encoded by fig_6666666_879901_peg_1602 or fig_6666666_879901_peg_308.
- Cys-Gly [extracellular space] ⇌ Cys-Gly [periplasm]. L-Cysteinylglycine transport via diffusion (extracellular to periplasm), encoded by fig_6666666_879901_peg_1602.
- Choline [extracellular space] ⇌ Choline [periplasm]. Choline transport via diffusion (extracellular to periplasm), encoded by fig_6666666_879901_peg_1602.
- N,N'-diacetylchitobiose [extracellular space] ⇌ N,N'-diacetylchitobiose [periplasm]. Chitobiose transport via diffusion (extracellular to periplasm), encoded by fig_6666666_879901_peg_1602.
- Chloride [extracellular space] ⇌ Chloride [periplasm]. Chloride (Cl-1) transport via diffusion (extracellular to periplasm), encoded by fig_6666666_879901_peg_1602 or fig_6666666_879901_peg_308.
- Chloramphenicol [extracellular space] ⇌ Chloramphenicol [periplasm]. Chloramphenicol transport via diffusion (extracellular to periplasm), encoded by fig_6666666_879901_peg_1602.
- CO2 [extracellular space] ⇌ CO2 [periplasm]. CO2 transport via diffusion (extracellular to periplasm), encoded by fig_6666666_879901_peg_1602 or fig_6666666_879901_peg_308.
- Co2+ [extracellular space] ⇌ Co2+ [periplasm]. Cobalt (Co+2) transport via diffusion (extracellular to periplasm), encoded by fig_6666666_879901_peg_1602 or fig_6666666_879901_peg_308.
- L-Carnitine [extracellular space] ⇌ L-Carnitine [periplasm]. L-carnitine transport via diffusion (extracellular to periplasm), encoded by fig_6666666_879901_peg_1602.
- Cu2+ [extracellular space] ⇌ Cu2+ [periplasm]. Copper (Cu+2) transport via diffusion (extracellular to periplasm), encoded by fig_6666666_879901_peg_1602 or fig_6666666_879901_peg_308.
- Cyanate [extracellular space] ⇌ Cyanate [periplasm]. Cyanate transport via diffusion (extracellular to periplasm), encoded by fig_6666666_879901_peg_1602.
- L-Cysteine [extracellular space] ⇌ L-Cysteine [periplasm]. L-cysteine transport via diffusion (extracellular to periplasm), encoded by fig_6666666_879901_peg_1602.
- Cytidine [extracellular space] ⇌ Cytidine [periplasm]. Cytidine transport via diffusion (extracellular to periplasm), encoded by fig_6666666_879901_peg_1602.
- D-Alanine [extracellular space] ⇌ D-Alanine [periplasm]. D-Alanine transport via diffusion (extracellular to periplasm), encoded by fig_6666666_879901_peg_1602.
- 1,5-Diaminopentane [extracellular space] ⇌ 1,5-Diaminopentane [periplasm]. 1,5-Diaminopentane transport via diffusion (extracellular to periplasm), encoded by fig_6666666_879901_peg_1602.
- D Arabinose [extracellular space] ⇌ D Arabinose [periplasm]. D-arabinose transport via diffusion (extracellular to periplasm), encoded by fig_6666666_879901_peg_1602 or fig_6666666_879901_peg_2962.
- Decanoate (n-C10:0) [extracellular space] ⇌ Decanoate (n-C10:0) [periplasm]. Decanoate transport via diffusion (extracellular to periplasm), encoded by fig_6666666_879901_peg_1602.
- 2-Dehydro-3-deoxy-D-gluconate [extracellular space] ⇌ 2-Dehydro-3-deoxy-D-gluconate [periplasm]. 2-dehydro-3-deoxy-D-gluconate transport via diffusion (extracellular to periplasm), encoded by fig_6666666_879901_peg_1602.
- D-Lactate [extracellular space] ⇌ D-Lactate [periplasm]. D-lactate transport via diffusion (extracellular to periplasm), encoded by fig_6666666_879901_peg_1602.
- Dimethyl sulfoxide [extracellular space] ⇌ Dimethyl sulfoxide [periplasm]. Dimethyl sulfoxide transport via diffusion (extracellular to periplasm), encoded by fig_6666666_879901_peg_1602.
- Dimethyl sulfide [extracellular space] ⇌ Dimethyl sulfide [periplasm]. Dimethyl sulfide transport via diffusion (extracellular to periplasm), encoded by fig_6666666_879901_peg_1602.
- Dopamine [extracellular space] ⇌ Dopamine [periplasm]. Dopamine transport via diffusion (extracellular to periplasm), encoded by fig_6666666_879901_peg_1602.
- Doxorubicin [extracellular space] ⇌ Doxorubicin [periplasm]. Doxorubicin transport via diffusion (extracellular to periplasm), encoded by fig_6666666_879901_peg_1602.
- Deoxyribose [extracellular space] ⇌ Deoxyribose [periplasm]. Deoxyribose transport via diffusion extracellular to periplasm, encoded by fig_6666666_879901_peg_1602.
- Ethanol [extracellular space] ⇌ Ethanol [periplasm]. Ethanol transport via diffusion (extracellular to periplasm), encoded by fig_6666666_879901_peg_1602 or fig_6666666_879901_peg_308.
- Formaldehyde [extracellular space] ⇌ Formaldehyde [periplasm]. Formaldehyde transport via diffusion (extracellular to periplasm), encoded by fig_6666666_879901_peg_1602.
- Fe2+ [extracellular space] ⇌ Fe2+ [periplasm]. Iron (II) transport via diffusion (extracellular to periplasm), encoded by fig_6666666_879901_peg_1602 or fig_6666666_879901_peg_308.
- Fe3+ [extracellular space] ⇌ Fe3+ [periplasm]. Iron (III) transport via diffusion (extracellular to periplasm), encoded by fig_6666666_879901_peg_1602 or fig_6666666_879901_peg_308.
- Formamide [extracellular space] ⇌ Formamide [periplasm]. Formamide transport via diffusion extracellular to periplasm, encoded by fig_6666666_879901_peg_1602.
- Formate [extracellular space] ⇌ Formate [periplasm]. Formate transport via diffusion (extracellular to periplasm), encoded by fig_6666666_879901_peg_1602 or fig_6666666_879901_peg_308.
- D-Fructose [extracellular space] ⇌ D-Fructose [periplasm]. D-fructose transport via diffusion (extracellular to periplasm), encoded by fig_6666666_879901_peg_1602.
- D-Fructuronate [extracellular space] ⇌ D-Fructuronate [periplasm]. D-fructuronate transport via diffusion (extracellular), encoded by fig_6666666_879901_peg_1602.
- L-Fucose [extracellular space] ⇌ L-Fucose [periplasm]. L-fucose transport via diffusion (extracellular to periplasm), encoded by fig_6666666_879901_peg_1602.
- Fumarate [extracellular space] ⇌ Fumarate [periplasm]. Fumarate transport via diffusion (extracellular to periplasm), encoded by fig_6666666_879901_peg_1602.
- Fusidic acid [extracellular space] ⇌ Fusidic acid [periplasm]. Fusidic acid transport via diffusion (extracellular to periplasm), encoded by fig_6666666_879901_peg_1602.
- Sn-Glycero-3-phosphocholine [extracellular space] ⇌ Sn-Glycero-3-phosphocholine [periplasm]. Glycero-3-phosphocholine transport via diffusion (extracellular to periplasm), encoded by fig_6666666_879901_peg_1602.
- Sn-Glycero-3-phosphoethanolamine [extracellular space] ⇌ Sn-Glycero-3-phosphoethanolamine [periplasm]. Glycero-3-phosphoethanolamine transport via diffusion (extracellular to periplasm), encoded by fig_6666666_879901_peg_1602.
- Glycerophosphoglycerol [extracellular space] ⇌ Glycerophosphoglycerol [periplasm]. Glycerophoglycerol transport via diffusion (extracellular to periplasm), encoded by fig_6666666_879901_peg_1602.
- Sn-Glycero-3-phospho-1-inositol [extracellular space] ⇌ Sn-Glycero-3-phospho-1-inositol [periplasm]. Glycero-3-phospho-1-inositol transport via diffusion (extracellular to periplasm), encoded by fig_6666666_879901_peg_1602.
- Glycerophosphoserine [extracellular space] ⇌ Glycerophosphoserine [periplasm]. Glycerophosphserine transport via diffusion (extracellular to periplasm), encoded by fig_6666666_879901_peg_1602.
- Beta D-Galactose [extracellular space] ⇌ Beta D-Galactose [periplasm]. Beta D-galactose transport via diffusion (extracellular to periplasm), encoded by fig_6666666_879901_peg_1602.
- D-Galactonate [extracellular space] ⇌ D-Galactonate [periplasm]. D-galactonate transport via diffusion (extracellular to periplasm), encoded by fig_6666666_879901_peg_1602.
- D-Galactarate [extracellular space] ⇌ D-Galactarate [periplasm]. D-galactarte transport via diffusion (extracellular to periplasm), encoded by fig_6666666_879901_peg_1602.
- D-Galactose [extracellular space] ⇌ D-Galactose [periplasm]. D-galactose transport via diffusion (extracellular to periplasm), encoded by fig_6666666_879901_peg_1602.
- Galactitol [extracellular space] ⇌ Galactitol [periplasm]. Galactitol transport via diffusion (extracellular to periplasm), encoded by fig_6666666_879901_peg_1602.
- D-Galacturonate [extracellular space] ⇌ D-Galacturonate [periplasm]. D-galacturonate transport via diffusion (extracellular to periplasm), encoded by fig_6666666_879901_peg_1602 or fig_6666666_879901_peg_308.
- D-Glucosamine [extracellular space] ⇌ D-Glucosamine [periplasm]. D-glucosamine transport via diffusion (extracellular to periplasm), encoded by fig_6666666_879901_peg_1602.
- Gamma-butyrobetaine [extracellular space] ⇌ Gamma-butyrobetaine [periplasm]. Gamma-butyrobetaine transport via diffusion (extracellular to periplasm), encoded by fig_6666666_879901_peg_1602.
- D-Gluconate [extracellular space] ⇌ D-Gluconate [periplasm]. D-gluconate transport via diffusion (extracellular to periplasm), encoded by fig_6666666_879901_peg_1602.
- D-Glucarate [extracellular space] ⇌ D-Glucarate [periplasm]. D-glucarate transport via diffusion (extracellular to periplasm), encoded by fig_6666666_879901_peg_1602.
- D-Glucose [extracellular space] ⇌ D-Glucose [periplasm]. Glucose transport via diffusion (extracellular to periplasm), encoded by fig_6666666_879901_peg_1602 or fig_6666666_879901_peg_2645 or fig_6666666_879901_peg_857.
- D-Glucuronate 1-phosphate [extracellular space] ⇌ D-Glucuronate 1-phosphate [periplasm]. D-glucuronate 1-phosphate transport via diffusion (extracellular to periplasm), encoded by fig_6666666_879901_peg_1602.
- D-Glucuronate [extracellular space] ⇌ D-Glucuronate [periplasm]. D-glucuronat transport via diffusion (extracellular to periplasm), encoded by fig_6666666_879901_peg_1602 or fig_6666666_879901_peg_308.
- L-Glutamine [extracellular space] ⇌ L-Glutamine [periplasm]. L-glutamine transport via diffusion (extracellular to periplasm), encoded by fig_6666666_879901_peg_1602.
- L-Glutamate [extracellular space] ⇌ L-Glutamate [periplasm]. L-glutamate transport via diffusion (extracellular to periplasm), encoded by fig_6666666_879901_peg_1602.
- Glycine betaine [extracellular space] ⇌ Glycine betaine [periplasm]. Glycine betaine transport via diffusion (extracellular to periplasm), encoded by fig_6666666_879901_peg_1602.
- Glycerol 2-phosphate [extracellular space] ⇌ Glycerol 2-phosphate [periplasm]. Glycerol-2-phosphate transport via diffusion (extracellular to periplasm), encoded by fig_6666666_879901_peg_1602.
- Glycerol 3-phosphate [extracellular space] ⇌ Glycerol 3-phosphate [periplasm]. Glycerol-3-phosphate transport via diffusion (extracellular to periplasm), encoded by fig_6666666_879901_peg_1602.
- Glycolate [extracellular space] ⇌ Glycolate [periplasm]. Glycolate transport via diffusion (extracellular to periplasm), encoded by fig_6666666_879901_peg_1602.
- Glycerol [extracellular space] ⇌ Glycerol [periplasm]. Glycerol transport via diffusion (extracellular to periplasm), encoded by fig_6666666_879901_peg_1602 or fig_6666666_879901_peg_308.
- Glycine [extracellular space] ⇌ Glycine [periplasm]. Glycine transport via diffusion (extracellular to periplasm), encoded by fig_6666666_879901_peg_1602.
- Reduced glutathione [extracellular space] ⇌ Reduced glutathione [periplasm]. Glutathione transport via diffusion (extracellular to periplasm), encoded by fig_6666666_879901_peg_1602.
- Hydrogen peroxide [extracellular space] ⇌ Hydrogen peroxide [periplasm]. Hydrogen peroxide transport via diffusion (external), encoded by fig_6666666_879901_peg_1602.
- H2O [extracellular space] ⇌ H2O [periplasm]. H2O transport via diffusion (extracellular to periplasm), encoded by fig_6666666_879901_peg_1530 or fig_6666666_879901_peg_1602 or fig_6666666_879901_peg_308 (can also be spontaneous).
- Hydrogen sulfide [extracellular space] ⇌ Hydrogen sulfide [periplasm]. H2s transport via diffusion (extracellular to periplasm), encoded by fig_6666666_879901_peg_1602.
- H2 [extracellular space] ⇌ H2 [periplasm]. Hydrogen transport via diffusion (extracellular to periplasm), encoded by fig_6666666_879901_peg_1602 or fig_6666666_879901_peg_308.
- L-Histidine [extracellular space] ⇌ L-Histidine [periplasm]. L-histidine transport via diffusion (extracellular to periplasm), encoded by fig_6666666_879901_peg_1602.
- L-Homoserine [extracellular space] ⇌ L-Homoserine [periplasm]. L-homoserine transport via diffusion (extracellular to periplasm), encoded by fig_6666666_879901_peg_1602.
- H+ [extracellular space] ⇌ H+ [periplasm]. Proton transport via diffusion (extracellular to periplasm), encoded by fig_6666666_879901_peg_1602 or fig_6666666_879901_peg_308.
- Hexanoate (n-C6:0) [extracellular space] ⇌ Hexanoate (n-C6:0) [periplasm]. Hexanoate transport via diffusion (extracellular to periplasm), encoded by fig_6666666_879901_peg_1602.
- Hypoxanthine [extracellular space] ⇌ Hypoxanthine [periplasm]. Hypoxanthine transport via diffusion (extracellular to periplasm), encoded by fig_6666666_879901_peg_1602 or fig_6666666_879901_peg_308.
- L-Isoleucine [extracellular space] ⇌ L-Isoleucine [periplasm]. L-isoleucine transport via diffusion (extracellular to periplasm), encoded by fig_6666666_879901_peg_1602 or fig_6666666_879901_peg_308.
- Indole [extracellular space] ⇌ Indole [periplasm]. Indole transport via diffusion (extracellular to periplasm), encoded by fig_6666666_879901_peg_1602.
- Myo-Inositol [extracellular space] ⇌ Myo-Inositol [periplasm]. Inositol transport via diffusion (extracellular to periplasm), encoded by fig_6666666_879901_peg_1602.
- Potassium [extracellular space] ⇌ Potassium [periplasm]. Potassium transport via diffusion (extracellular to periplasm), encoded by fig_6666666_879901_peg_1602 or fig_6666666_879901_peg_308.
- L-alanine-D-glutamate [extracellular space] ⇌ L-alanine-D-glutamate [periplasm]. L-alanyl-D-glutamate transport via diffusion (extracellular to periplasm), encoded by fig_6666666_879901_peg_1602.
- L-alanine-L-glutamate [extracellular space] ⇌ L-alanine-L-glutamate [periplasm]. L-alanyl-L-glutamate transport via diffusion (extracellular to periplasm), encoded by fig_6666666_879901_peg_1602.
- Lactose [extracellular space] ⇌ Lactose [periplasm]. Lactose transport via diffusion (extracellular to periplasm), encoded by fig_6666666_879901_peg_1602.
- L-Leucine [extracellular space] ⇌ L-Leucine [periplasm]. L-leucine transport via diffusion (extracellular to periplasm), encoded by fig_6666666_879901_peg_1602 or fig_6666666_879901_peg_308.
- L-Lactate [extracellular space] ⇌ L-Lactate [periplasm]. L-lactate transport via diffusion (extracellular to periplasm), encoded by fig_6666666_879901_peg_1602.
- L-Lysine [extracellular space] ⇌ L-Lysine [periplasm]. L-lysine transport via diffusion (extracellular to periplasm), encoded by fig_6666666_879901_peg_1602 or fig_6666666_879901_peg_308.
- D-Malate [extracellular space] ⇌ D-Malate [periplasm]. D-Malate transport via diffusion (extracellular to periplasm), encoded by fig_6666666_879901_peg_1602.
- L-Malate [extracellular space] ⇌ L-Malate [periplasm]. Malate transport via diffusion (extracellular to periplasm), encoded by fig_6666666_879901_peg_1602.
- D-Mannose [extracellular space] ⇌ D-Mannose [periplasm]. D-mannose transport via diffusion (extracellular to periplasm), encoded by fig_6666666_879901_peg_1602.
- Melibiose [extracellular space] ⇌ Melibiose [periplasm]. Melibiose transport via diffusion (extracellular to periplasm), encoded by fig_6666666_879901_peg_1602.
- Methanol [extracellular space] ⇌ Methanol [periplasm]. Methanol transport via diffusion (extracellular to periplasm), encoded by fig_6666666_879901_peg_1602 or fig_6666666_879901_peg_308.
- L-Methionine [extracellular space] ⇌ L-Methionine [periplasm]. L-methionine transport via diffusion (extracellular to periplasm), encoded by fig_6666666_879901_peg_1602.
- Magnesium [extracellular space] ⇌ Magnesium [periplasm]. Magnesium (Mg+2) transport via diffusion (extracellular to periplasm), encoded by fig_6666666_879901_peg_1602 or fig_6666666_879901_peg_308.
- Minocycline [extracellular space] ⇌ Minocycline [periplasm]. Minocycline transport via diffusion (extracellular to periplasm), encoded by fig_6666666_879901_peg_1602.
- D-Mannitol [extracellular space] ⇌ D-Mannitol [periplasm]. Mannitol transport via diffusion (extracellular to periplasm), encoded by fig_6666666_879901_peg_1602.
- Mn2+ [extracellular space] ⇌ Mn2+ [periplasm]. Manganese (Mn+2) transport via diffusion (extracellular to periplasm), encoded by fig_6666666_879901_peg_1602 or fig_6666666_879901_peg_308.
- Molybdate [extracellular space] ⇌ Molybdate [periplasm]. Molybdate transport via diffusion (extracellular to periplasm), encoded by fig_6666666_879901_peg_1602 or fig_6666666_879901_peg_308.
- Nitrous oxide [extracellular space] ⇌ Nitrous oxide [periplasm]. Nitrious oxide transport via diffusion (extracellular to periplasm), encoded by fig_6666666_879901_peg_1602.
- Nicotinate [extracellular space] ⇌ Nicotinate [periplasm]. Nicotinic acid transport via diffusion (extracellular to periplasm), encoded by fig_6666666_879901_peg_1602.
- Sodium [extracellular space] ⇌ Sodium [periplasm]. Sodium transport via diffusion (extracellular to periplasm), encoded by fig_6666666_879901_peg_1602 or fig_6666666_879901_peg_308.
- Ammonium [extracellular space] ⇌ Ammonium [periplasm]. Ammonia transport via diffusion (extracellular to periplasm), encoded by fig_6666666_879901_peg_1602 or fig_6666666_879901_peg_308 (can also be spontaneous).
- Nickel [extracellular space] ⇌ Nickel [periplasm]. Nickel transport via diffusion (extracellular to periplasm), encoded by fig_6666666_879901_peg_1602 or fig_6666666_879901_peg_308.
- NMN [extracellular space] ⇌ NMN [periplasm]. NMN transport via diffusion (extracellular to periplasm), encoded by fig_6666666_879901_peg_1602.
- Nitrite [extracellular space] ⇌ Nitrite [periplasm]. Nitrite transport via diffusion (extracellular to periplasm), encoded by fig_6666666_879901_peg_1602 or fig_6666666_879901_peg_308.
- Nitrate [extracellular space] ⇌ Nitrate [periplasm]. Nitrate transport via diffusion (extracellular to periplasm), encoded by fig_6666666_879901_peg_1602 or fig_6666666_879901_peg_308.
- Nitric oxide [extracellular space] ⇌ Nitric oxide [periplasm]. Nitric oxide transport via diffusion (extracellular to periplasm), encoded by fig_6666666_879901_peg_1602.
- O2 [extracellular space] ⇌ O2 [periplasm]. Oxygen transport via diffusion (extracellular to periplasm), encoded by fig_6666666_879901_peg_1602.
- Oxaloacetate [extracellular space] ⇌ Oxaloacetate [periplasm]. Oxaloacetate transport via diffusion extracellular to periplasm (EC 5.3.2.2), encoded by fig_6666666_879901_peg_1602.
- Octanoate (n-C8:0) [extracellular space] ⇌ Octanoate (n-C8:0) [periplasm]. Octanoate transport via diffusion (extracellular to periplasm), encoded by fig_6666666_879901_peg_1602.
- Ornithine [extracellular space] ⇌ Ornithine [periplasm]. Ornithine transport via diffusion (extracellular to periplasm), encoded by fig_6666666_879901_peg_1602.
- Orotate [extracellular space] ⇌ Orotate [periplasm]. Orotate transport via diffusion (extracellular to periplasm), encoded by fig_6666666_879901_peg_1602.
- Phenylacetaldehyde [extracellular space] ⇌ Phenylacetaldehyde [periplasm]. Phenethylacetaldehyde transport via diffusion (extracellular to periplasm), encoded by fig_6666666_879901_peg_1602.
- L-Phenylalanine [extracellular space] ⇌ L-Phenylalanine [periplasm]. L-phenylalanine transport via diffusion (extracellular to periplasm), encoded by fig_6666666_879901_peg_1602.
- Phosphate [extracellular space] ⇌ Phosphate [periplasm]. Phosphate transport via diffusion (extracellular to periplasm), encoded by fig_6666666_879901_peg_1602 or fig_6666666_879901_peg_308.
- (R)-Pantothenate [extracellular space] ⇌ (R)-Pantothenate [periplasm]. Pantothenate transport via diffusion (extracellular to periplasm), encoded by fig_6666666_879901_peg_1602.
- Propionate (n-C3:0) [extracellular space] ⇌ Propionate (n-C3:0) [periplasm]. Propionate transport via diffusion, encoded by fig_6666666_879901_peg_1602 or fig_6666666_879901_peg_308.
- L-Prolinylglycine [extracellular space] ⇌ L-Prolinylglycine [periplasm]. L-Prolinylglycine transport via diffusion (extracellular to periplasm), encoded by fig_6666666_879901_peg_1602.
- L-Proline [extracellular space] ⇌ L-Proline [periplasm]. L-proline transport via diffusion (extracellular to periplasm), encoded by fig_6666666_879901_peg_1602.
- Putrescine [extracellular space] ⇌ Putrescine [periplasm]. Putrescine transport via diffusion (extracellular to periplasm), encoded by fig_6666666_879901_peg_1602.
- Pyridoxamine [extracellular space] ⇌ Pyridoxamine [periplasm]. Pyridoxamine transport via diffusion (extracellular), encoded by fig_6666666_879901_peg_1602.
- Pyridoxine [extracellular space] ⇌ Pyridoxine [periplasm]. Pyridoxine transport via diffusion (extracellular), encoded by fig_6666666_879901_peg_1602.
- Pyruvate [extracellular space] ⇌ Pyruvate [periplasm]. Pyruvate transport via diffusion (extracellular to periplasm), encoded by fig_6666666_879901_peg_1602 or fig_6666666_879901_peg_308.
- Quinate [extracellular space] ⇌ Quinate [periplasm]. Quinate transport via diffusion (extracellular to periplasm), encoded by fig_6666666_879901_peg_1602.
- Raffinose [extracellular space] ⇌ Raffinose [periplasm]. Raffinose transport transport via diffusion extracellular to periplasm, encoded by fig_6666666_879901_peg_1602 or fig_6666666_879901_peg_2962.
- D-Ribose [extracellular space] ⇌ D-Ribose [periplasm]. Ribose transport via diffusion (extracellular to periplasm), encoded by fig_6666666_879901_peg_1602.
- Salicin [extracellular space] ⇌ Salicin [periplasm]. Salicin transport transport via diffusion extracellular to periplasm, encoded by fig_6666666_879901_peg_1602 or fig_6666666_879901_peg_2962.
- L-Serine [extracellular space] ⇌ L-Serine [periplasm]. L-serine transport via diffusion (extracellular to periplasm), encoded by fig_6666666_879901_peg_1602.
- Sulfite [extracellular space] ⇌ Sulfite [periplasm]. Sulfite transport via diffusion (extracellular to periplasm), encoded by fig_6666666_879901_peg_1602 or fig_6666666_879901_peg_308.
- Sulfate [extracellular space] ⇌ Sulfate [periplasm]. Sulfate transport via diffusion (extracellular to periplasm), encoded by fig_6666666_879901_peg_1602 or fig_6666666_879901_peg_308.
- Spermidine [extracellular space] ⇌ Spermidine [periplasm]. Spermidine transport via diffusion (extracellular to periplasm), encoded by fig_6666666_879901_peg_1602.
- Succinate [extracellular space] ⇌ Succinate [periplasm]. Succinate transport via diffusion (extracellular to periplasm), encoded by fig_6666666_879901_peg_1602.
- Sucrose [extracellular space] ⇌ Sucrose [periplasm]. Sucrose transport transport via diffusion (extracellular to periplasm), encoded by fig_6666666_879901_peg_1602 or fig_6666666_879901_peg_2654.
- D-tartrate [extracellular space] ⇌ D-tartrate [periplasm]. D-tartrate transport via diffusion (extracellular to periplasm), encoded by fig_6666666_879901_peg_1602.
- L-tartrate [extracellular space] ⇌ L-tartrate [periplasm]. Tartrate transport via diffusion (extracellular to periplasm), encoded by fig_6666666_879901_peg_1602.
- Taurine [extracellular space] ⇌ Taurine [periplasm]. Taurine transport via diffusion (extracellular to periplasm), encoded by fig_6666666_879901_peg_1602 or fig_6666666_879901_peg_308.
- Tetrathionate [extracellular space] ⇌ Tetrathionate [periplasm]. Tetrathionate transport via diffusion extracellular to periplasm, encoded by fig_6666666_879901_peg_1602.
- Thymidine [extracellular space] ⇌ Thymidine [periplasm]. Thymidine transport via diffusion (extracellular to periplasm), encoded by fig_6666666_879901_peg_1602.
- Thiamin [extracellular space] ⇌ Thiamin [periplasm]. Thiamine transport via diffusion (extracellular to periplasm), encoded by fig_6666666_879901_peg_1602.
- L-Threonine [extracellular space] ⇌ L-Threonine [periplasm]. L-threonine transport via diffusion (extracellular to periplasm), encoded by fig_6666666_879901_peg_1602.
- Trimethylamine N-oxide [extracellular space] ⇌ Trimethylamine N-oxide [periplasm]. Trimethylamine N-oxide transport via diffusion (extracellular to periplasm), encoded by fig_6666666_879901_peg_1602.
- Trimethylamine [extracellular space] ⇌ Trimethylamine [periplasm]. Trimethylamine transport via diffusion (extracellular to periplasm), encoded by fig_6666666_879901_peg_1602.
- Trehalose [extracellular space] ⇌ Trehalose [periplasm]. Trehalose transport via diffusion (extracellular to periplasm), encoded by fig_6666666_879901_peg_1602.
- L-Tryptophan [extracellular space] ⇌ L-Tryptophan [periplasm]. L-tryptophan transport via diffusion (extracellular to periplasm), encoded by fig_6666666_879901_peg_1602.
- Thiosulfate [extracellular space] ⇌ Thiosulfate [periplasm]. Thiosulfate transport via diffusion (extracellular to periplasm), encoded by fig_6666666_879901_peg_1602 or fig_6666666_879901_peg_308.
- Tetracycline [extracellular space] ⇌ Tetracycline [periplasm]. Tetracycline transport via diffusion (extracellular to periplasm), encoded by fig_6666666_879901_peg_1602.
- L-Tyrosine [extracellular space] ⇌ L-Tyrosine [periplasm]. L-tyrosine transport via diffusion (extracellular to periplasm), encoded by fig_6666666_879901_peg_1602.
- UDP-D-glucuronate [extracellular space] ⇌ UDP-D-glucuronate [periplasm]. UDP-D-glucuronate transport via diffusion (extracellular to periplasm), encoded by fig_6666666_879901_peg_1602.
- UMP [extracellular space] ⇌ UMP [periplasm]. UMP transport via diffusion (extracellular to periplasm), encoded by fig_6666666_879901_peg_1602.
- Urea [extracellular space] ⇌ Urea [periplasm]. Urea transport via diffusion (extracellular to periplasm), encoded by fig_6666666_879901_peg_1602.
- L-Valine [extracellular space] ⇌ L-Valine [periplasm]. L-valine transport via diffusion (extracellular to periplasm), encoded by fig_6666666_879901_peg_1602 or fig_6666666_879901_peg_308.
- Xanthine [extracellular space] ⇌ Xanthine [periplasm]. Xanthine transport via diffusion (extracellular to periplasm), encoded by fig_6666666_879901_peg_1602.
- Xanthosine [extracellular space] ⇌ Xanthosine [periplasm]. Xanthosine transport via diffusion (extracellular to periplasm), encoded by fig_6666666_879901_peg_1602.
- D-Xylose [extracellular space] ⇌ D-Xylose [periplasm]. D-xylose transport via diffusion (extracellular to periplasm), encoded by fig_6666666_879901_peg_1602.
- Zinc [extracellular space] ⇌ Zinc [periplasm]. Zinc (Zn+2) transport via diffusion (extracellular to periplasm), encoded by fig_6666666_879901_peg_1602 or fig_6666666_879901_peg_308.

Genes: fig_6666666_879901_peg_1602, fig_6666666_879901_peg_2962, fig_6666666_879901_peg_308, fig_6666666_879901_peg_2645, fig_6666666_879901_peg_857, fig_6666666_879901_peg_1530, fig_6666666_879901_peg_2654